Pathway: Biosynthesis of amino acids - Microvirga terrae
KEGG pathway mtez01230
Organism: Microvirga terrae (Prokaryotes > Bacteria > Alphaproteobacteria > Microvirga)
Derived from the reference map by orthology, which does not show that the pathway is active here.
Only part of this genome's gene assignments is listed here.
Class: Pathway map

This map presents a modular architecture of the biosynthesis pathways of twenty amino acids, which may be viewed as consisting of the core part and its extensions. The core part is the KEGG module for conversion of three-carbon compounds from glyceraldehyde-3P to pyruvate, together with the pathways around serine and glycine. This KEGG module is the most conserved one in the KEGG MODULE database and is found in almost all the completely sequenced genomes. The extensions are the pathways containing the reaction modules RM001, RM033, RM032, and RM002 for biosynthesis of branched-chain amino acids (left) and basic amino acids (bottom), and the pathways for biosynthesis of histidine and aromatic amino acids (top right). It is interesting to note that the so-called essential amino acids that cannot be synthesized in human and other organisms generally appear in these extensions. Furthermore, the bottom extension of basic amino acids appears to be most divergent containing multiple pathways for lysine biosynthesis and multiple gene sets for arginine biosynthesis.

Valine/isoleucine biosynthesis, pyruvate => valine / 2-oxobutanoate => isoleucine (module M00019, complete in this genome):
1) Pyruvate => (S)-2-Acetolactate. (S)-2-Acetolactate + CO2 <=> 2 Pyruvate (R00226, EC 2.2.1.6). Catalysed by acetolactate synthase I/II/III large subunit: HPT29_007680, HPT29_023925, HPT29_028060; acetolactate synthase I/III small subunit: ilvN (HPT29_007690).
2) (S)-2-Acetolactate <=> 3-Hydroxy-3-methyl-2-oxobutanoic acid (R05071, EC 1.1.1.86). Catalysed by ketol-acid reductoisomerase: ilvC (HPT29_007700).
3) 3-Hydroxy-3-methyl-2-oxobutanoic acid => (R)-2,3-Dihydroxy-3-methylbutanoate. (R)-2,3-Dihydroxy-3-methylbutanoate + NADP+ <=> 3-Hydroxy-3-methyl-2-oxobutanoic acid + NADPH + H+ (R04440, EC 1.1.1.86). Catalysed by ketol-acid reductoisomerase: ilvC.
Alternative to steps 2-3: (S)-2-Acetolactate => (R)-2,3-Dihydroxy-3-methylbutanoate. (R)-2,3-Dihydroxy-3-methylbutanoate + NADP+ <=> (S)-2-Acetolactate + NADPH + H+ (R04439, EC 1.1.1.86). Catalysed by ketol-acid reductoisomerase: ilvC.
4) (R)-2,3-Dihydroxy-3-methylbutanoate => 3-Methyl-2-oxobutanoic acid. (R)-2,3-Dihydroxy-3-methylbutanoate <=> 3-Methyl-2-oxobutanoic acid + H2O (R04441, EC 4.2.1.9). Catalysed by dihydroxy-acid dehydratase: ilvD (HPT29_009560), ilvD (HPT29_019835).
5) 3-Methyl-2-oxobutanoic acid <=> L-Valine. L-Valine + 2-Oxoglutarate <=> 3-Methyl-2-oxobutanoic acid + L-Glutamate (R01214, EC 2.6.1.42). Catalysed by branched-chain amino acid aminotransferase: HPT29_006650, HPT29_017505.
6) New starting compound: 2-Oxobutanoate => (S)-2-Aceto-2-hydroxybutanoate. Pyruvate + 2-Oxobutanoate <=> (S)-2-Aceto-2-hydroxybutanoate + CO2 (R08648, EC 2.2.1.6). Catalysed by acetolactate synthase I/II/III large subunit: HPT29_007680, HPT29_023925, HPT29_028060; acetolactate synthase I/III small subunit: ilvN.
7) (S)-2-Aceto-2-hydroxybutanoate <=> (R)-3-Hydroxy-3-methyl-2-oxopentanoate (R05069, EC 1.1.1.86). Catalysed by ketol-acid reductoisomerase: ilvC.
8) (R)-3-Hydroxy-3-methyl-2-oxopentanoate => (R)-2,3-Dihydroxy-3-methylpentanoate. (R)-2,3-Dihydroxy-3-methylpentanoate + NADP+ <=> (R)-3-Hydroxy-3-methyl-2-oxopentanoate + NADPH + H+ (R05068, EC 1.1.1.86). Catalysed by ketol-acid reductoisomerase: ilvC.
9) (R)-2,3-Dihydroxy-3-methylpentanoate => (S)-3-Methyl-2-oxopentanoic acid. (R)-2,3-Dihydroxy-3-methylpentanoate <=> (S)-3-Methyl-2-oxopentanoic acid + H2O (R05070, EC 4.2.1.9). Catalysed by dihydroxy-acid dehydratase: ilvD.
10) (S)-3-Methyl-2-oxopentanoic acid <=> L-Isoleucine. L-Isoleucine + 2-Oxoglutarate <=> (S)-3-Methyl-2-oxopentanoic acid + L-Glutamate (R02199, EC 2.6.1.42). Catalysed by branched-chain amino acid aminotransferase: HPT29_006650, HPT29_017505.

Lysine biosynthesis, succinyl-DAP pathway, aspartate => lysine (module M00016, complete in this genome):
1) L-Aspartate => 4-Phospho-L-aspartate. ATP + L-Aspartate <=> ADP + 4-Phospho-L-aspartate (R00480, EC 2.7.2.4). Catalysed by aspartate kinase: HPT29_002985.
2) 4-Phospho-L-aspartate => L-Aspartate 4-semialdehyde. L-Aspartate 4-semialdehyde + Orthophosphate + NADP+ <=> 4-Phospho-L-aspartate + NADPH + H+ (R02291, EC 1.2.1.11). Catalysed by aspartate-semialdehyde dehydrogenase: HPT29_001570.
3) L-Aspartate 4-semialdehyde => (2S,4S)-4-Hydroxy-2,3,4,5-tetrahydrodipicolinate. L-Aspartate 4-semialdehyde + Pyruvate <=> (2S,4S)-4-Hydroxy-2,3,4,5-tetrahydrodipicolinate + H2O (R10147, EC 4.3.3.7). Catalysed by 4-hydroxy-tetrahydrodipicolinate synthase: HPT29_003440, HPT29_004405, HPT29_004770, dapA (HPT29_006000), HPT29_013505, dapA (HPT29_016095).
4) (2S,4S)-4-Hydroxy-2,3,4,5-tetrahydrodipicolinate => 2,3,4,5-Tetrahydrodipicolinate. 2,3,4,5-Tetrahydrodipicolinate + NAD+ + H2O <=> (2S,4S)-4-Hydroxy-2,3,4,5-tetrahydrodipicolinate + NADH + H+ (R04198, EC 1.17.1.8). Catalysed by 4-hydroxy-tetrahydrodipicolinate reductase: dapB (HPT29_005190), dapB (HPT29_023680). Alternatively: 2,3,4,5-Tetrahydrodipicolinate + NADP+ + H2O <=> (2S,4S)-4-Hydroxy-2,3,4,5-tetrahydrodipicolinate + NADPH + H+ (R04199, EC 1.17.1.8). Catalysed by 4-hydroxy-tetrahydrodipicolinate reductase: dapB.
5) 2,3,4,5-Tetrahydrodipicolinate => N-Succinyl-2-L-amino-6-oxoheptanedioate. Succinyl-CoA + 2,3,4,5-Tetrahydrodipicolinate + H2O <=> CoA + N-Succinyl-2-L-amino-6-oxoheptanedioate (R04365, EC 2.3.1.117). Catalysed by 2,3,4,5-tetrahydropyridine-2,6-dicarboxylate N-succinyltransferase: dapD (HPT29_005715).
6) N-Succinyl-2-L-amino-6-oxoheptanedioate => N-Succinyl-LL-2,6-diaminoheptanedioate. N-Succinyl-LL-2,6-diaminoheptanedioate + 2-Oxoglutarate <=> N-Succinyl-2-L-amino-6-oxoheptanedioate + L-Glutamate (R04475, EC 2.6.1.17). Catalysed by acetylornithine/N-succinyldiaminopimelate aminotransferase: HPT29_004880, HPT29_021495; N-succinyldiaminopimelate aminotransferase: HPT29_000575.
7) N-Succinyl-LL-2,6-diaminoheptanedioate => LL-2,6-Diaminoheptanedioate. N-Succinyl-LL-2,6-diaminoheptanedioate + H2O <=> Succinate + LL-2,6-Diaminoheptanedioate (R02734, EC 3.5.1.18). Catalysed by succinyl-diaminopimelate desuccinylase: dapE (HPT29_005720).
8) LL-2,6-Diaminoheptanedioate <=> meso-2,6-Diaminoheptanedioate (R02735, EC 5.1.1.7). Catalysed by diaminopimelate epimerase: dapF (HPT29_001420).
9) meso-2,6-Diaminoheptanedioate => L-Lysine. meso-2,6-Diaminoheptanedioate <=> L-Lysine + CO2 (R00451, EC 4.1.1.20). Catalysed by diaminopimelate decarboxylase: lysA (HPT29_022440).

Methionine biosynthesis, aspartate => homoserine => methionine (module M00017, complete in this genome):
1) L-Aspartate => 4-Phospho-L-aspartate. Reaction R00480 (HPT29_002985), as in step 1 of module M00016.
2) 4-Phospho-L-aspartate => L-Aspartate 4-semialdehyde. Reaction R02291 (HPT29_001570), as in step 2 of module M00016.
3) L-Aspartate 4-semialdehyde => L-Homoserine. L-Homoserine + NAD+ <=> L-Aspartate 4-semialdehyde + NADH + H+ (R01773, EC 1.1.1.3). Catalysed by homoserine dehydrogenase: HPT29_014255. Alternatively: L-Homoserine + NADP+ <=> L-Aspartate 4-semialdehyde + NADPH + H+ (R01775, EC 1.1.1.3). Catalysed by homoserine dehydrogenase: HPT29_014255.
4) L-Homoserine => O-Succinyl-L-homoserine. Succinyl-CoA + L-Homoserine <=> CoA + O-Succinyl-L-homoserine (R01777, EC 2.3.1.46). Catalysed by homoserine O-acetyltransferase/O-succinyltransferase: HPT29_002800.
5) O-Succinyl-L-homoserine => L-Cystathionine. O-Succinyl-L-homoserine + L-Cysteine <=> L-Cystathionine + Succinate (R03260, EC 2.5.1.48). Catalysed by cystathionine gamma-synthase: HPT29_002865.
6) From the product of step 3: L-Homoserine => O-Phospho-L-homoserine. ATP + L-Homoserine <=> ADP + O-Phospho-L-homoserine (R01771, EC 2.7.1.39). Catalysed by homoserine kinase type II: HPT29_019390.
7) O-Phospho-L-homoserine => L-Cystathionine. Reaction R13363.
8) L-Cystathionine => L-Homocysteine. L-Cystathionine + H2O <=> L-Homocysteine + Ammonia + Pyruvate (R01286, EC 4.4.1.13). Catalysed by cysteine-S-conjugate beta-lyase: metC (HPT29_011955).
9) L-Homocysteine => L-Methionine. 5-Methyltetrahydrofolate + L-Homocysteine <=> Tetrahydrofolate + L-Methionine (R00946, EC 2.1.1.13). Catalysed by 5-methyltetrahydrofolate--homocysteine methyltransferase: metH (HPT29_007330).

Histidine biosynthesis, PRPP => histidine (module M00026, complete in this genome):
1) 5-Phospho-alpha-D-ribose 1-diphosphate => 1-(5-Phospho-D-ribosyl)-ATP. 1-(5-Phospho-D-ribosyl)-ATP + Diphosphate <=> ATP + 5-Phospho-alpha-D-ribose 1-diphosphate (R01071, EC 2.4.2.17). Catalysed by ATP phosphoribosyltransferase: hisG (HPT29_020055).
2) 1-(5-Phospho-D-ribosyl)-ATP => Phosphoribosyl-AMP. 1-(5-Phospho-D-ribosyl)-ATP + H2O <=> Phosphoribosyl-AMP + Diphosphate (R04035, EC 3.6.1.31). Catalysed by phosphoribosyl-ATP pyrophosphohydrolase: HPT29_001050.
3) Phosphoribosyl-AMP => 5-(5-Phospho-D-ribosylaminoformimino)-1-(5-phosphoribosyl)-imidazole-4-carboxamide. Phosphoribosyl-AMP + H2O <=> 5-(5-Phospho-D-ribosylaminoformimino)-1-(5-phosphoribosyl)-imidazole-4-carboxamide (R04037, EC 3.5.4.19). Catalysed by phosphoribosyl-AMP cyclohydrolase: hisI (HPT29_008990).
4) 5-(5-Phospho-D-ribosylaminoformimino)-1-(5-phosphoribosyl)-imidazole-4-carboxamide <=> N-(5'-Phospho-D-1'-ribulosylformimino)-5-amino-1-(5''-phospho-D-ribosyl)-4-imidazolecarboxamide (R04640, EC 5.3.1.16). Catalysed by phosphoribosylformimino-5-aminoimidazole carboxamide ribotide isomerase: hisA (HPT29_001035).
5) N-(5'-Phospho-D-1'-ribulosylformimino)-5-amino-1-(5''-phospho-D-ribosyl)-4-imidazolecarboxamide => D-erythro-1-(Imidazol-4-yl)glycerol 3-phosphate. N-(5'-Phospho-D-1'-ribulosylformimino)-5-amino-1-(5''-phospho-D-ribosyl)-4-imidazolecarboxamide + L-Glutamine <=> D-erythro-1-(Imidazol-4-yl)glycerol 3-phosphate + 1-(5'-Phosphoribosyl)-5-amino-4-imidazolecarboxamide + L-Glutamate (R04558, EC 4.3.2.10). Catalysed by imidazole glycerol-phosphate synthase subunit HisF: hisF (HPT29_001040); imidazole glycerol-phosphate synthase subunit HisH: hisH (HPT29_001030).
6) D-erythro-1-(Imidazol-4-yl)glycerol 3-phosphate => 3-(Imidazol-4-yl)-2-oxopropyl phosphate. D-erythro-1-(Imidazol-4-yl)glycerol 3-phosphate <=> 3-(Imidazol-4-yl)-2-oxopropyl phosphate + H2O (R03457, EC 4.2.1.19). Catalysed by imidazoleglycerol-phosphate dehydratase: hisB (HPT29_001020).
7) 3-(Imidazol-4-yl)-2-oxopropyl phosphate => L-Histidinol phosphate. L-Histidinol phosphate + 2-Oxoglutarate <=> 3-(Imidazol-4-yl)-2-oxopropyl phosphate + L-Glutamate (R03243, EC 2.6.1.9). Catalysed by histidinol-phosphate aminotransferase: hisC (HPT29_002810), HPT29_027320.
8) L-Histidinol phosphate => L-Histidinol. L-Histidinol phosphate + H2O <=> L-Histidinol + Orthophosphate (R03013, EC 3.1.3.15). Catalysed by histidinol-phosphatase: hisN (HPT29_022050).
9) L-Histidinol => L-Histidinal. L-Histidinol + NAD+ <=> L-Histidinal + NADH + H+ (R03012, EC 1.1.1.23). Catalysed by histidinol dehydrogenase: hisD (HPT29_020685).
10) L-Histidinal => L-Histidine. L-Histidinal + H2O + NAD+ <=> L-Histidine + NADH + H+ (R01163, EC 1.1.1.23). Catalysed by histidinol dehydrogenase: hisD.

Shikimate pathway, phosphoenolpyruvate + erythrose-4P => chorismate (module M00022, complete in this genome):
1) Phosphoenolpyruvate + D-Erythrose 4-phosphate => 2-Dehydro-3-deoxy-D-arabino-heptonate 7-phosphate. Phosphoenolpyruvate + D-Erythrose 4-phosphate + H2O <=> 2-Dehydro-3-deoxy-D-arabino-heptonate 7-phosphate + Orthophosphate (R01826, EC 2.5.1.54). Catalysed by 3-deoxy-7-phosphoheptulonate synthase: HPT29_016870.
2) 2-Dehydro-3-deoxy-D-arabino-heptonate 7-phosphate => 3-Dehydroquinate. 2-Dehydro-3-deoxy-D-arabino-heptonate 7-phosphate <=> 3-Dehydroquinate + Orthophosphate (R03083, EC 4.2.3.4). Catalysed by 3-dehydroquinate synthase: aroB (HPT29_002775).
3) 3-Dehydroquinate => 3-Dehydroshikimate. 3-Dehydroquinate <=> 3-Dehydroshikimate + H2O (R03084, EC 4.2.1.10). Catalysed by 3-dehydroquinate dehydratase II: HPT29_004330, aroQ (HPT29_014680).
4) 3-Dehydroshikimate => Shikimate. Shikimate + NADP+ <=> 3-Dehydroshikimate + NADPH + H+ (R02413, EC 1.1.1.25). Catalysed by shikimate dehydrogenase: HPT29_001105.
5) Shikimate => Shikimate 3-phosphate. ATP + Shikimate <=> ADP + Shikimate 3-phosphate (R02412, EC 2.7.1.71). Catalysed by shikimate kinase: HPT29_002780.
6) Shikimate 3-phosphate => 5-O-(1-Carboxyvinyl)-3-phosphoshikimate. Phosphoenolpyruvate + Shikimate 3-phosphate <=> Orthophosphate + 5-O-(1-Carboxyvinyl)-3-phosphoshikimate (R03460, EC 2.5.1.19). Catalysed by 3-phosphoshikimate 1-carboxyvinyltransferase: aroA (HPT29_005395).
7) 5-O-(1-Carboxyvinyl)-3-phosphoshikimate => Chorismate. 5-O-(1-Carboxyvinyl)-3-phosphoshikimate <=> Chorismate + Orthophosphate (R01714, EC 4.2.3.5). Catalysed by chorismate synthase: aroC (HPT29_018845).

Tryptophan biosynthesis, chorismate => tryptophan (module M00023, complete in this genome):
1) Chorismate => Anthranilate. Chorismate + Ammonia <=> Anthranilate + Pyruvate + H2O (R00985, EC 4.1.3.27). Catalysed by anthranilate synthase component I: trpE (HPT29_012895); anthranilate synthase component II: HPT29_012890. Alternatively: Chorismate + L-Glutamine <=> Anthranilate + Pyruvate + L-Glutamate (R00986, EC 4.1.3.27). Catalysed by anthranilate synthase component I: trpE; anthranilate synthase component II: HPT29_012890.
2) Anthranilate => N-(5-Phospho-D-ribosyl)anthranilate. N-(5-Phospho-D-ribosyl)anthranilate + Diphosphate <=> Anthranilate + 5-Phospho-alpha-D-ribose 1-diphosphate (R01073, EC 2.4.2.18). Catalysed by anthranilate phosphoribosyltransferase: trpD (HPT29_012885).
3) N-(5-Phospho-D-ribosyl)anthranilate <=> 1-(2-Carboxyphenylamino)-1-deoxy-D-ribulose 5-phosphate (R03509, EC 5.3.1.24). Catalysed by phosphoribosylanthranilate isomerase: HPT29_024600.
4) 1-(2-Carboxyphenylamino)-1-deoxy-D-ribulose 5-phosphate => Indoleglycerol phosphate. 1-(2-Carboxyphenylamino)-1-deoxy-D-ribulose 5-phosphate <=> Indoleglycerol phosphate + CO2 + H2O (R03508, EC 4.1.1.48). Catalysed by indole-3-glycerol phosphate synthase: trpC (HPT29_012880), trpC (HPT29_025955).
5) Indoleglycerol phosphate => L-Tryptophan. L-Serine + Indoleglycerol phosphate <=> L-Tryptophan + D-Glyceraldehyde 3-phosphate + H2O (R02722, EC 4.2.1.20). Catalysed by tryptophan synthase alpha chain: trpA (HPT29_024590); tryptophan synthase beta chain: trpB (HPT29_024595).

Ornithine biosynthesis, glutamate => ornithine (module M00028, complete in this genome):
1) L-Glutamate => N-Acetyl-L-glutamate. Acetyl-CoA + L-Glutamate <=> CoA + N-Acetyl-L-glutamate (R00259, EC 2.3.1.1). Catalysed by glutamate N-acetyltransferase / amino-acid N-acetyltransferase: argJ (HPT29_003080); N-acetylglutamate synthase: HPT29_003155.
2) N-Acetyl-L-glutamate => N-Acetyl-L-glutamate 5-phosphate. ATP + N-Acetyl-L-glutamate <=> ADP + N-Acetyl-L-glutamate 5-phosphate (R02649, EC 2.7.2.8). Catalysed by acetylglutamate kinase: argB (HPT29_005765).
3) N-Acetyl-L-glutamate 5-phosphate => N-Acetyl-L-glutamate 5-semialdehyde. N-Acetyl-L-glutamate 5-semialdehyde + Orthophosphate + NADP+ <=> N-Acetyl-L-glutamate 5-phosphate + NADPH + H+ (R03443, EC 1.2.1.38). Catalysed by N-acetyl-gamma-glutamyl-phosphate reductase: argC (HPT29_014285).
4) N-Acetyl-L-glutamate 5-semialdehyde => N-Acetylornithine. N-Acetylornithine + 2-Oxoglutarate <=> N-Acetyl-L-glutamate 5-semialdehyde + L-Glutamate (R02283, EC 2.6.1.11). Catalysed by acetylornithine/N-succinyldiaminopimelate aminotransferase: HPT29_004880, HPT29_021495.
5) N-Acetylornithine => L-Ornithine. N-Acetylornithine + H2O <=> Acetate + L-Ornithine (R00669, EC 3.5.1.16). Catalysed by acetylornithine deacetylase: argE (HPT29_014435), argE (HPT29_021480). Alternatively: N-Acetylornithine + L-Glutamate <=> L-Ornithine + N-Acetyl-L-glutamate (R02282, EC 2.3.1.35). Catalysed by glutamate N-acetyltransferase / amino-acid N-acetyltransferase: argJ.

Glycolysis, core module involving three-carbon compounds (module M00002, complete in this genome):
1) Glycerone phosphate <=> D-Glyceraldehyde 3-phosphate. D-Glyceraldehyde 3-phosphate <=> Glycerone phosphate (R01015, EC 5.3.1.1). Catalysed by triosephosphate isomerase (TIM): tpiA (HPT29_012905).
2) D-Glyceraldehyde 3-phosphate <=> 3-Phospho-D-glyceroyl phosphate. D-Glyceraldehyde 3-phosphate + Orthophosphate + NAD+ <=> 3-Phospho-D-glyceroyl phosphate + NADH + H+ (R01061, EC 1.2.1.12). Catalysed by glyceraldehyde 3-phosphate dehydrogenase (phosphorylating): gap (HPT29_021790).
3) 3-Phospho-D-glyceroyl phosphate <=> 3-Phospho-D-glycerate. ATP + 3-Phospho-D-glycerate <=> ADP + 3-Phospho-D-glyceroyl phosphate (R01512, EC 2.7.2.3). Catalysed by phosphoglycerate kinase: HPT29_021795.
4) 3-Phospho-D-glycerate <=> 2-Phospho-D-glycerate. 2-Phospho-D-glycerate <=> 3-Phospho-D-glycerate (R01518, EC 5.4.2.11). Catalysed by 2,3-bisphosphoglycerate-dependent phosphoglycerate mutase: HPT29_005185.
5) 2-Phospho-D-glycerate <=> Phosphoenolpyruvate. 2-Phospho-D-glycerate <=> Phosphoenolpyruvate + H2O (R00658, EC 4.2.1.11). Catalysed by enolase 1/2/3: eno (HPT29_012950).
6) Phosphoenolpyruvate => Pyruvate. ATP + Pyruvate <=> ADP + Phosphoenolpyruvate (R00200, EC 2.7.1.40). Catalysed by pyruvate kinase: pyk (HPT29_022010).

Pentose phosphate pathway, non-oxidative phase, fructose-6P => ribose-5P (module M00007, complete in this genome):
1) D-Fructose 6-phosphate + D-Glyceraldehyde 3-phosphate <=> D-Erythrose 4-phosphate + D-Xylulose 5-phosphate (R01067, EC 2.2.1.1). Catalysed by transketolase: HPT29_011380, HPT29_011385, tkt (HPT29_021785).
2) D-Erythrose 4-phosphate + D-Fructose 6-phosphate <=> Sedoheptulose 7-phosphate + D-Glyceraldehyde 3-phosphate. Sedoheptulose 7-phosphate + D-Glyceraldehyde 3-phosphate <=> D-Erythrose 4-phosphate + D-Fructose 6-phosphate (R08575, EC 2.2.1.2). Catalysed by transaldolase: tal (HPT29_023935).
3) Sedoheptulose 7-phosphate + D-Glyceraldehyde 3-phosphate <=> D-Ribose 5-phosphate + D-Xylulose 5-phosphate (R01641, EC 2.2.1.1). Catalysed by transketolase: HPT29_011380, HPT29_011385, tkt.
4) D-Xylulose 5-phosphate <=> D-Ribulose 5-phosphate. D-Ribulose 5-phosphate <=> D-Xylulose 5-phosphate (R01529, EC 5.1.3.1). Catalysed by ribulose-phosphate 3-epimerase: rpe (HPT29_008720).
5) D-Ribulose 5-phosphate <=> D-Ribose 5-phosphate. D-Ribose 5-phosphate <=> D-Ribulose 5-phosphate (R01056, EC 5.3.1.6). Catalysed by ribose 5-phosphate isomerase A: rpiA (HPT29_016905); ribose 5-phosphate isomerase B: rpiB (HPT29_025085).

Serine biosynthesis, glycerate-3P => serine (module M00020, complete in this genome):
1) 3-Phospho-D-glycerate <=> 3-Phosphonooxypyruvate. 3-Phospho-D-glycerate + NAD+ <=> 3-Phosphonooxypyruvate + NADH + H+ (R01513, EC 1.1.1.95). Catalysed by D-3-phosphoglycerate dehydrogenase / 2-oxoglutarate reductase: serA (HPT29_008095), serA (HPT29_021645), HPT29_022770.
2) 3-Phosphonooxypyruvate <=> O-Phospho-L-serine. O-Phospho-L-serine + 2-Oxoglutarate <=> 3-Phosphonooxypyruvate + L-Glutamate (R04173, EC 2.6.1.52). Catalysed by phosphoserine aminotransferase: HPT29_021650.
3) O-Phospho-L-serine => L-Serine. O-Phospho-L-serine + H2O <=> L-Serine + Orthophosphate (R00582, EC 3.1.3.3). Catalysed by phosphoserine phosphatase: serB (HPT29_007665).

Citrate cycle, first carbon oxidation, oxaloacetate => 2-oxoglutarate (module M00010, complete in this genome):
1) Oxaloacetate + Acetyl-CoA => Citrate. Citrate + CoA <=> Acetyl-CoA + H2O + Oxaloacetate (R00351, EC 2.3.3.1). Catalysed by citrate synthase: gltA (HPT29_012850), HPT29_018900, HPT29_018905.
2) Citrate => Isocitrate. Citrate <=> cis-Aconitate + H2O (R01325, EC 4.2.1.3). Catalysed by aconitate hydratase: acnA (HPT29_000705), acnA (HPT29_001335). Then: Isocitrate <=> cis-Aconitate + H2O (R01900, EC 4.2.1.3). Catalysed by aconitate hydratase: acnA. Alternatively: Citrate <=> Isocitrate (R01324, EC 4.2.1.3). Catalysed by aconitate hydratase: acnA.
3) Isocitrate => 2-Oxoglutarate. Isocitrate + NADP+ <=> Oxalosuccinate + NADPH + H+ (R01899, EC 1.1.1.42). Catalysed by isocitrate dehydrogenase: HPT29_008650. Then: Oxalosuccinate <=> 2-Oxoglutarate + CO2 (R00268, EC 1.1.1.42). Catalysed by isocitrate dehydrogenase: HPT29_008650. Alternatively: Isocitrate + NADP+ <=> 2-Oxoglutarate + CO2 + NADPH + H+ (R00267, EC 1.1.1.42). Catalysed by isocitrate dehydrogenase: HPT29_008650.

Proline biosynthesis, glutamate => proline (module M00015, complete in this genome):
1) L-Glutamate => L-Glutamyl 5-phosphate. ATP + L-Glutamate <=> ADP + L-Glutamyl 5-phosphate (R00239, EC 2.7.2.11). Catalysed by glutamate 5-kinase: proB (HPT29_022565).
2) L-Glutamyl 5-phosphate => L-Glutamate 5-semialdehyde. L-Glutamate 5-semialdehyde + Orthophosphate + NADP+ <=> L-Glutamyl 5-phosphate + NADPH + H+ (R03313, EC 1.2.1.41). Catalysed by glutamate-5-semialdehyde dehydrogenase: HPT29_022555.
3) L-Glutamate 5-semialdehyde => (S)-1-Pyrroline-5-carboxylate. L-Glutamate 5-semialdehyde <=> (S)-1-Pyrroline-5-carboxylate + H2O (R03314). Non-enzymatic.
4) (S)-1-Pyrroline-5-carboxylate => L-Proline. L-Proline + NADP+ <=> (S)-1-Pyrroline-5-carboxylate + NADPH + H+ (R01251, EC 1.5.1.2). Catalysed by pyrroline-5-carboxylate reductase: proC (HPT29_006620).

Arginine biosynthesis, ornithine => arginine (module M00844, complete in this genome):
1) Carbamoyl phosphate + L-Ornithine => L-Citrulline. Carbamoyl phosphate + L-Ornithine <=> Orthophosphate + L-Citrulline (R01398, EC 2.1.3.3). Catalysed by ornithine carbamoyltransferase: argF (HPT29_021490).
2) L-Citrulline + L-Aspartate => N-(L-Arginino)succinate. ATP + L-Citrulline + L-Aspartate <=> AMP + Diphosphate + N-(L-Arginino)succinate (R01954, EC 6.3.4.5). Catalysed by argininosuccinate synthase: HPT29_024645.
3) N-(L-Arginino)succinate => L-Arginine + Fumarate. N-(L-Arginino)succinate <=> Fumarate + L-Arginine (R01086, EC 4.3.2.1). Catalysed by argininosuccinate lyase: argH (HPT29_005485), argH (HPT29_010685), argH (HPT29_023315).

Cysteine biosynthesis, serine => cysteine (module M00021, complete in this genome):
1) L-Serine => O-Acetyl-L-serine. L-Serine + Acetyl-CoA <=> O-Acetyl-L-serine + CoA (R00586, EC 2.3.1.30). Catalysed by serine O-acetyltransferase: cysE (HPT29_008950).
2) O-Acetyl-L-serine + Hydrogen sulfide => L-Cysteine. O-Acetyl-L-serine + Hydrogen sulfide <=> L-Cysteine + Acetate (R00897, EC 2.5.1.47). Catalysed by cysteine synthase: HPT29_001480, HPT29_009450, HPT29_019515, HPT29_024280, cysK (HPT29_024700).

Cysteine biosynthesis, homocysteine + serine => cysteine (module M00338, complete in this genome):
1) L-Serine + L-Homocysteine => L-Cystathionine. L-Serine + L-Homocysteine <=> L-Cystathionine + H2O (R01290, EC 4.2.1.22). Catalysed by cystathionine beta-synthase: HPT29_016560.
2) L-Cystathionine => L-Cysteine. L-Cystathionine + H2O <=> L-Cysteine + Ammonia + 2-Oxobutanoate (R01001, EC 4.4.1.1). Catalysed by cystathionine gamma-lyase: HPT29_016565.

Isoleucine biosynthesis, pyruvate => 2-oxobutanoate (module M00535, partly present):
1) Pyruvate => (R)-2-Methylmalate. Reaction R07399.
2) (R)-2-Methylmalate => 2-Methylmaleate. (R)-2-Methylmalate <=> 2-Methylmaleate + H2O (R03896, EC 4.2.1.35). Catalysed by 3-isopropylmalate/(R)-2-methylmalate dehydratase large subunit: leuC (HPT29_001495); 3-isopropylmalate/(R)-2-methylmalate dehydratase small subunit: leuD (HPT29_001520).
3) 2-Methylmaleate => D-erythro-3-Methylmalate. 2-Methylmaleate + H2O <=> D-erythro-3-Methylmalate (R03898, EC 4.2.1.35). Catalysed by 3-isopropylmalate/(R)-2-methylmalate dehydratase large subunit: leuC; 3-isopropylmalate/(R)-2-methylmalate dehydratase small subunit: leuD.
4) D-erythro-3-Methylmalate => 2-Oxobutanoate. 2-Oxobutanoate + CO2 + NADH + H+ <=> D-erythro-3-Methylmalate + NAD+ (R00994, EC 1.1.1.85). Catalysed by 3-isopropylmalate dehydrogenase: leuB (HPT29_001545).

Phenylalanine biosynthesis, chorismate => phenylpyruvate => phenylalanine (module M00024, partly present):
1) Chorismate => Prephenate. Reaction R01715.
2) Prephenate => Phenylpyruvate. Prephenate <=> Phenylpyruvate + H2O + CO2 (R01373, EC 4.2.1.51). Catalysed by prephenate dehydratase: HPT29_005675.
3) Phenylpyruvate => L-Phenylalanine. L-Phenylalanine + 2-Oxoglutarate <=> Phenylpyruvate + L-Glutamate (R00694, EC 2.6.1.1, 2.6.1.57, 2.6.1.9). Catalysed by aspartate aminotransferase: HPT29_006830, HPT29_025150; histidinol-phosphate aminotransferase: hisC, HPT29_027320; aromatic-amino-acid transaminase: HPT29_022130.

Tyrosine biosynthesis, chorismate => HPP => tyrosine (module M00025, partly present):
1) Chorismate => Prephenate. Reaction R01715.
2) Prephenate => 3-(4-Hydroxyphenyl)pyruvate. Prephenate + NAD+ <=> 3-(4-Hydroxyphenyl)pyruvate + CO2 + NADH + H+ (R01728, EC 1.3.1.12). Catalysed by cyclohexadieny/prephenate dehydrogenase: HPT29_002815.
3) 3-(4-Hydroxyphenyl)pyruvate => L-Tyrosine. L-Tyrosine + 2-Oxoglutarate <=> 3-(4-Hydroxyphenyl)pyruvate + L-Glutamate (R00734, EC 2.6.1.1, 2.6.1.57, 2.6.1.9). Catalysed by aspartate aminotransferase: HPT29_006830, HPT29_025150; histidinol-phosphate aminotransferase: hisC, HPT29_027320; aromatic-amino-acid transaminase: HPT29_022130.

Tyrosine biosynthesis, chorismate => arogenate => tyrosine (module M00040, partly present):
1) Chorismate => Prephenate. Reaction R01715.
2) Prephenate => L-Arogenate. Oxaloacetate + L-Arogenate <=> L-Aspartate + Prephenate (R01731, EC 2.6.1.57). Catalysed by aromatic-amino-acid transaminase: HPT29_022130.
3) L-Arogenate => L-Tyrosine. L-Arogenate + NAD+ <=> L-Tyrosine + CO2 + NADH + H+ (R00732, EC 1.3.1.43). Catalysed by cyclohexadieny/prephenate dehydrogenase: HPT29_002815.

Further reactions:
N-Acetyl-L-citrulline => L-Citrulline. N-Acetyl-L-citrulline + H2O <=> Acetate + L-Citrulline (R09107, EC 3.5.1.16). Catalysed by acetylornithine deacetylase: argE.
L-Threonine => 2-Oxobutanoate. L-Threonine <=> 2-Oxobutanoate + Ammonia (R00996, EC 4.3.1.19). Catalysed by threonine dehydratase: HPT29_001590, HPT29_008075, HPT29_012540, HPT29_014440.
L-Methionine => S-Adenosyl-L-methionine. Orthophosphate + Diphosphate + S-Adenosyl-L-methionine <=> ATP + L-Methionine + H2O (R00177, EC 2.5.1.6). Catalysed by S-adenosylmethionine synthetase: metK (HPT29_000910).
S-Adenosyl-L-homocysteine => S-Ribosyl-L-homocysteine. S-Adenosyl-L-homocysteine + H2O <=> S-Ribosyl-L-homocysteine + Adenine (R00194, EC 3.2.2.9). Catalysed by adenosylhomocysteine nucleosidase: HPT29_000165.
L-Arginine => L-Ornithine + Urea. L-Arginine + H2O <=> L-Ornithine + Urea (R00551, EC 3.5.3.1). Catalysed by arginase: rocF (HPT29_023485).
O-Phospho-L-homoserine => L-Threonine. O-Phospho-L-homoserine + H2O <=> L-Threonine + Orthophosphate (R01466, EC 4.2.3.1). Catalysed by threonine synthase: HPT29_004625, thrC (HPT29_019355).
D-Fructose 1,6-bisphosphate <=> D-Glyceraldehyde 3-phosphate. D-Fructose 1,6-bisphosphate <=> Glycerone phosphate + D-Glyceraldehyde 3-phosphate (R01068, EC 4.1.2.13). Catalysed by fructose-bisphosphate aldolase, class II: fba (HPT29_021800).
L-Arogenate => L-Phenylalanine. L-Arogenate <=> L-Phenylalanine + H2O + CO2 (R00691, EC 4.2.1.51). Catalysed by prephenate dehydratase: HPT29_005675.
D-Ribose 5-phosphate => 5-Phospho-alpha-D-ribose 1-diphosphate. ATP + D-Ribose 5-phosphate <=> AMP + 5-Phospho-alpha-D-ribose 1-diphosphate (R01049, EC 2.7.6.1). Catalysed by ribose-phosphate pyrophosphokinase: HPT29_006520.
3-Methyl-2-oxobutanoic acid => alpha-Isopropylmalate. alpha-Isopropylmalate + CoA <=> Acetyl-CoA + 3-Methyl-2-oxobutanoic acid + H2O (R01213, EC 2.3.3.13). Catalysed by 2-isopropylmalate synthase: HPT29_007760, cimA (HPT29_016805).
alpha-Isopropylmalate => (2R,3S)-3-Isopropylmalate. (2R,3S)-3-Isopropylmalate <=> alpha-Isopropylmalate (R10170, EC 4.2.1.33). Catalysed by 3-isopropylmalate/(R)-2-methylmalate dehydratase large subunit: leuC; 3-isopropylmalate/(R)-2-methylmalate dehydratase small subunit: leuD.
(2R,3S)-3-Isopropylmalate => 4-Methyl-2-oxopentanoate. (2R,3S)-3-Isopropylmalate + NAD+ <=> 4-Methyl-2-oxopentanoate + CO2 + NADH + H+ (R10052, EC 1.1.1.85). Catalysed by 3-isopropylmalate dehydrogenase: leuB.
L-Aspartate <=> Oxaloacetate. L-Aspartate + 2-Oxoglutarate <=> Oxaloacetate + L-Glutamate (R00355, EC 2.6.1.1). Catalysed by aspartate aminotransferase: HPT29_006830, HPT29_025150.
L-Aspartate => L-Asparagine. ATP + L-Aspartate + L-Glutamine + H2O <=> AMP + Diphosphate + L-Asparagine + L-Glutamate (R00578, EC 6.3.5.4). Catalysed by asparagine synthase (glutamine-hydrolysing): asnB (HPT29_013680).
L-Glutamate => L-Glutamine. ATP + L-Glutamate + Ammonia <=> ADP + Orthophosphate + L-Glutamine (R00253, EC 6.3.1.2). Catalysed by glutamine synthetase: glnA (HPT29_014525), HPT29_020905.
L-Glutamine => L-Glutamate. 2 L-Glutamate + NADP+ <=> L-Glutamine + 2-Oxoglutarate + NADPH + H+ (R00114, EC 1.4.1.13). Catalysed by glutamate synthase (NADPH) large chain: gltB (HPT29_022070); glutamate synthase (NADPH) small chain: HPT29_022075.
L-Threonine <=> Glycine. L-Threonine <=> Glycine + Acetaldehyde (R00751, EC 4.1.2.48). Catalysed by threonine aldolase: HPT29_022065.
Glycine <=> L-Serine. 5,10-Methylenetetrahydrofolate + Glycine + H2O <=> Tetrahydrofolate + L-Serine (R00945, EC 2.1.2.1). Catalysed by glycine hydroxymethyltransferase: HPT29_012570.
L-Serine => Pyruvate. L-Serine <=> Pyruvate + Ammonia (R00220, EC 4.3.1.17, 4.3.1.19). Catalysed by L-serine dehydratase: HPT29_014950; threonine dehydratase: HPT29_001590, HPT29_008075, HPT29_012540, HPT29_014440.
(S)-1-Pyrroline-5-carboxylate => L-Proline. L-Proline + NAD+ <=> (S)-1-Pyrroline-5-carboxylate + NADH + H+ (R01248, EC 1.5.1.2). Catalysed by pyrroline-5-carboxylate reductase: proC.
O-Phospho-L-serine => L-Cysteine. O-Phospho-L-serine + Hydrogen sulfide <=> L-Cysteine + Orthophosphate (R07274, EC 2.5.1.47). Catalysed by cysteine synthase: HPT29_001480, HPT29_009450, HPT29_019515, HPT29_024280, cysK.
L-Histidinol => L-Histidine. L-Histidinol + 2 NAD+ + H2O <=> L-Histidine + 2 NADH + 2 H+ (R01158, EC 1.1.1.23). Catalysed by histidinol dehydrogenase: hisD.
L-Leucine <=> 4-Methyl-2-oxopentanoate. L-Leucine + 2-Oxoglutarate <=> 4-Methyl-2-oxopentanoate + L-Glutamate (R01090, EC 2.6.1.42). Catalysed by branched-chain amino acid aminotransferase: HPT29_006650, HPT29_017505.

Modules complete in this genome:
Valine/isoleucine biosynthesis, pyruvate => valine / 2-oxobutanoate => isoleucine (M00019)
Serine biosynthesis, glycerate-3P => serine (M00020)
Cysteine biosynthesis, serine => cysteine (M00021)
Shikimate pathway, phosphoenolpyruvate + erythrose-4P => chorismate (M00022)
Tryptophan biosynthesis, chorismate => tryptophan (M00023)
Histidine biosynthesis, PRPP => histidine (M00026)
Ornithine biosynthesis, glutamate => ornithine (M00028)
Cysteine biosynthesis, homocysteine + serine => cysteine (M00338)
Citrate cycle, first carbon oxidation, oxaloacetate => 2-oxoglutarate (M00010)
Glycolysis, core module involving three-carbon compounds (M00002)
PRPP biosynthesis, ribose-5P => PRPP (M00005)
Pentose phosphate pathway, non-oxidative phase, fructose-6P => ribose-5P (M00007)
Proline biosynthesis, glutamate => proline (M00015)
Lysine biosynthesis, succinyl-DAP pathway, aspartate => lysine (M00016)
Methionine biosynthesis, aspartate => homoserine => methionine (M00017)
Threonine biosynthesis, aspartate => homoserine => threonine (M00018)
Isoleucine biosynthesis, threonine => 2-oxobutanoate => isoleucine (M00570)
Leucine biosynthesis, 2-oxoisovalerate => 2-oxoisocaproate (M00432)
Arginine biosynthesis, ornithine => arginine (M00844)
